Miscellaneous in Streptococcus agalactiae GB00865
Subsystem of AGORA2 Streptococcus agalactiae GB00865, a genome-scale metabolic model of Streptococcus agalactiae GB00865, version 2.01. It holds 10 reactions and 14 genes.

1. D-Glyceraldehyde 3-phosphate phosphatase (GLYALDPP)
   L-arginine + Glyceraldehyde 3-phosphate <=> proton + L-N2-(2-Carboxyethyl)arginine + hydrogenphosphate  (cytosol)
   Genes: SAG0341_RS112525 or SAG0341_RS112640 or WP_001226242.1 or murA

2. Carboxylic Acid Dissociation (H2CO3D), EC 4.2.1.1
   Carbon dioxide + Water <=> proton + Bicarbonate  (cytosol)
   Genes: SAG0341_RS112025 or (QOR44_RS02155 or WP_000214742.1)
   MetaNetX MNXR2856

3. Peptidylproline Cis-Trans-Isomerase (HMR_9492), EC 5.2.1.8
   Peptidylproline-(Omega=0) <=> Peptidylproline-(Omega=180)  (cytosol)
   Genes: WP_000933071.1
   Rhea 16240; KEGG R04273

4. S-Adenosyl-L-Methionine:tRNA Guanine N7-Methyltransferase; (HMR_9520), EC 2.1.1.33
   tRNA-Containing-N7-Methylguanine + S-Adenosyl-L-homocysteine + proton <=> tRNA-Guanine + S-Adenosyl-L-methionine  (cytosol)
   Genes: WP_000670052.1
   Rhea 42711; KEGG R00600

5. alcohol:NAD+ oxidoreductase (OHNADOR)
   2-Hydroxymethylnaphthalene + Nicotinamide adenine dinucleotide <=> 2-Naphthaldehyde + proton + Nicotinamide adenine dinucleotide - reduced  (cytosol)
   Genes: SAG0341_RS113635 or SAG0341_RS113630 or SAG0341_RS119705 or QOR44_RS07990

6. alcohol:NAD+ oxidoreductase (OHOR)
   1-Hydroxymethylnaphthalene + Nicotinamide adenine dinucleotide <=> 1-Naphthaldehyde + proton + Nicotinamide adenine dinucleotide - reduced  (cytosol)
   Genes: QOR44_RS07990 or SAG0341_RS119705 or SAG0341_RS113630 or SAG0341_RS113635

7. primary_alcohol:NAD+ oxidoreductase (POHNADOR)
   Primary alcohol + Nicotinamide adenine dinucleotide <=> Aldehyde + proton + Nicotinamide adenine dinucleotide - reduced  (cytosol)
   Genes: QOR44_RS07990 or SAG0341_RS113635 or SAG0341_RS113630 or SAG0341_RS119705

8. Secondary_alcohol:NAD+ oxidoreductase (SOHOR)
   Secondary alcohol + Nicotinamide adenine dinucleotide <=> proton + Ketone + Nicotinamide adenine dinucleotide - reduced  (cytosol)
   Genes: QOR44_RS07990 or SAG0341_RS113635 or SAG0341_RS113630 or SAG0341_RS119705

9. CTP:D-Tagatose 6-Phosphate 1-Phosphotransferase (r0610)
   D-tagatofuranose 6-phosphate(2-) + CTP <=> D-tagatofuranose 1,6-bisphosphate(4-) + CDP + proton  (cytosol)
   Genes: SAG0341_RS115140
   MetaNetX MNXR105355

10. ITP:D-Tagatose 6-Phosphate 1-Phosphotransferase (r0611)
   D-tagatofuranose 6-phosphate(2-) + ITP(3-) <=> D-tagatofuranose 1,6-bisphosphate(4-) + proton + IDP(3-)  (cytosol)
   Genes: SAG0341_RS115140
   MetaNetX MNXR105356